molybdenum cofactor biosynthesis in Thermus oshimai
Subsystem of 56957.0 (lanl/friendlyNets), a genome-scale metabolic model of Thermus oshimai. It holds 7 reactions and 6 genes.
The model file names no subsystems; reactions are grouped by the subsystem or pathway that their identifiers have in BiGG, VMH, KEGG or MetaCyc, so a group may be only a fragment of its pathway.

reaction | equation | compartment | EC | gene rule | PMID
rxn21729_c0: adenylyltransferase and sulfurtransferase MOCS3 | Carboxyadenylated-MPT-synthases + PPi → MPT-Synthases + ATP | cytosol | 2.7.7.80 | AFV75565.1 | -
rxn24830_c0: thiocarboxylated molybdopterin synthase:cyclic pyranopterin monophosphate sulfurtransferase | Molybdopterin + 2 MPT-Synthases → H2O + 8-amino-2,12,12-trihydroxy-4,4a,5a,6,9,10,11,11a,12,12a-decahydro-[1,3,2]dioxaphosphinino[4',5':5,6]pyrano[3,2-g]pteridine 2-oxide + 2 Thiocarboxylated-MPT-synthases | cytosol | 2.8.1.12 | AFV77018.1 | -
rxn41896_c0 | 8-amino-2,12,12-trihydroxy-4,4a,5a,6,9,10,11,11a,12,12a-decahydro-[1,3,2]dioxaphosphinino[4',5':5,6]pyrano[3,2-g]pteridine 2-oxide + 2 Thiocarboxylated-MPT-synthases + H2O ⇌ Molybdopterin + 2 C-terminal Gly-Gly residue + 4 H+ | cytosol | 2.8.1.12 | AFV77018.1 | -
rxn16574_c0: ATP:molybdopterin adenylyltransferase | ATP + Molybdopterin ⇌ PPi + 5'-O-{[({[(5aR,8R,9aR)-2-amino-4-oxo-6-sulfanyl-7-sulfido-3,5,5a,8,9a,10-hexahydro-4H-pyrano[3,2-g]pteridin-8-yl]methoxy}phosphinato)oxy]phosphinato}adenosine | cytosol | 2.7.7.75 | AFV77176.1 | -
rxn16583_c0: adenylyl-molybdopterin:molybdate molybdate transferase (AMP-forming) | Molybdate + 5'-O-{[({[(5aR,8R,9aR)-2-amino-4-oxo-6-sulfanyl-7-sulfido-3,5,5a,8,9a,10-hexahydro-4H-pyrano[3,2-g]pteridin-8-yl]methoxy}phosphinato)oxy]phosphinato}adenosine + H+ → Mo-molybdopterin + H2O + AMP | cytosol | 2.10.1.1 | AFV76767.1 | -
rxn45996_c0 | H2O + (8S)-3',8-cyclo-7,8-dihydroguanosine 5'-triphosphate ⇌ PPi + 8-amino-2,12,12-trihydroxy-4,4a,5a,6,9,10,11,11a,12,12a-decahydro-[1,3,2]dioxaphosphinino[4',5':5,6]pyrano[3,2-g]pteridine 2-oxide | cytosol | 4.6.1.17 | AFV76910.1 | -
rxn45425_c0 | A(H2) + S-Adenosyl-L-methionine + GTP ⇌ 5'-Deoxyadenosine + an oxidized electron carrier + (8S)-3',8-cyclo-7,8-dihydroguanosine 5'-triphosphate + L-Methionine + H+ | cytosol | 4.1.99.22 | AFV76902.1 | -

Genes: AFV77018.1, AFV75565.1, AFV76902.1, AFV76910.1, AFV76767.1, AFV77176.1